# Cardiolipin Biosynthesis CL(i-13:0/19:0/i-21:0/i-24:0) (SMP0328153, PW333842)

Organism: Mus musculus
Category: Metabolite Pathway / Metabolic
Propagated by homology from PW247393

## Description
Cardiolipin (CL) is an important component of the inner mitochondrial membrane where it constitutes about 20% of the total lipid composition. It is essential for the optimal function of numerous enzymes that are involved in mitochondrial energy metabolism (Wikipedia). Cardiolipin biosynthesis occurs mainly in the mitochondria, but there also exists an alternative synthesis route for CDP-diacylglycerol that takes place in the endoplasmic reticulum. This second route may supplement this pathway. All membrane-localized enzymes are coloured dark green in the image. First, dihydroxyacetone phosphate (or glycerone phosphate) from glycolysis is used by the cytosolic enzyme glycerol-3-phosphate dehydrogenase [NAD(+)] to synthesize sn-glycerol 3-phosphate. Second, the mitochondrial outer membrane enzyme glycerol-3-phosphate acyltransferase esterifies an acyl-group to the sn-1 position of sn-glycerol 3-phosphate to form 1-acyl-sn-glycerol 3-phosphate (lysophosphatidic acid or LPA). Third, the enzyme 1-acyl-sn-glycerol-3-phosphate acyltransferase converts LPA into phosphatidic acid (PA or 1,2-diacyl-sn-glycerol 3-phosphate) by esterifying an acyl-group to the sn-2 position of the glycerol backbone. PA is then transferred to the inner mitochondrial membrane to continue cardiolipin synthesis. Fourth, magnesium-dependent phosphatidate cytidylyltransferase catalyzes the conversion of PA into CDP-diacylglycerol. Fifth, CDP-diacylglycerol--glycerol-3-phosphate 3-phosphatidyltransferase synthesizes phosphatidylglycerophosphate (PGP). Sixth, phosphatidylglycerophosphatase and protein-tyrosine phosphatase dephosphorylates PGP to form phosphatidylglycerol (PG). Last, cardiolipin synthase catalyzes the synthesis of cardiolipin by transferring a phosphatidyl group from a second CDP-diacylglycerol to PG. It requires a divalent metal cation cofactor.

## Reactions among these elements
1. Dihydroxyacetone phosphate + NADH => Glycerol 3-phosphate + NAD; catalysed by Glycerol-3-phosphate dehydrogenase [NAD(+)], cytoplasmic (Gpd1)
2. Isotridecanoyl-CoA + Glycerol 3-phosphate => Coenzyme A + LysoPA(i-13:0/0:0); catalysed by Glycerol-3-phosphate acyltransferase

## Proteins
Glycerol-3-phosphate dehydrogenase [NAD(+)], cytoplasmic (Gpd1, P13707); Glycerol-3-phosphate dehydrogenase [NAD(+)], cytoplasmic (Gpd1, Q5DTS5); 1-Acyl-sn-glycerol-3-phosphate acyltransferase epsilon (Agpat5, Q9D1E8); 1-acyl-sn-glycerol-3-phosphate acyltransferase epsilon (Agpat5, Q8CGN6); Phosphatidate cytidylyltransferase 2 (Cds2, Q99L43); Phosphatidate cytidylyltransferase 2 (Cds2, Q6NSU1); CDP-diacylglycerol--glycerol-3-phosphate 3-phosphatidyltransferase, mitochondrial (Pgs1, Q8BHF7); CDP-diacylglycerol--glycerol-3-phosphate 3-phosphatidyltransferase, mitochondrial (Pgs1, Q8R4R7); Phosphatidylglycerophosphatase and protein-tyrosine phosphatase 1 (Ptpmt1, Q66GT5); Phosphatidylglycerophosphatase and protein-tyrosine phosphatase 1 (Ptpmt1, Q9D622); Glycerol-3-phosphate acyltransferase; Cardiolipin synthase

## Genes in the diagram
Gpam, Crls1

## Metabolites
CDP-DG(i-21:0/i-24:0); Coenzyme A; Cytidine monophosphate; Cytidine triphosphate; Dihydroxyacetone phosphate; Glycerol 3-phosphate; Hydrogen Ion; Isotridecanoyl-CoA; LysoPA(i-13:0/0:0); NAD; NADH; Nonadecanoyl-CoA; PG(16:0/16:0); Phosphate; Pyrophosphate; Water

## References
PMID 3027100, PMID 3755721, PMID 3015943, PMID 1721057, PMID 16682971, PMID 16141072